Valine, leucine and isoleucine biosynthesis - Rhodococcus sp. PAMC28705
KEGG pathway rhpm00290
Organism: Rhodococcus sp. PAMC28705 (Prokaryotes > Bacteria > Actinomycetota > Rhodococcus)
The steps and any description are KEGG's general ones. This genome's genes are matched to them by orthology.
Only part of this genome's gene assignments is listed here.
Class: Metabolism > Amino acid metabolism

Isoleucine biosynthesis, threonine => 2-oxobutanoate => isoleucine (module M00570, complete in this genome):
1. L-Threonine => 2-Oxobutanoate. Reaction R00996.
2. 2-Oxobutanoate => (S)-2-Aceto-2-hydroxybutanoate. Pyruvate + 2-Oxobutanoate <=> (S)-2-Aceto-2-hydroxybutanoate + CO2 (R08648, EC 2.2.1.6). Catalysed by acetolactate synthase I/III small subunit: ilvN (E5769_11565).
3. (S)-2-Aceto-2-hydroxybutanoate <=> (R)-3-Hydroxy-3-methyl-2-oxopentanoate (R05069, EC 1.1.1.86). Catalysed by ketol-acid reductoisomerase: ilvC (E5769_11570).
4. (R)-3-Hydroxy-3-methyl-2-oxopentanoate <=> (R)-2,3-Dihydroxy-3-methylpentanoate. (R)-2,3-Dihydroxy-3-methylpentanoate + NADP+ <=> (R)-3-Hydroxy-3-methyl-2-oxopentanoate + NADPH + H+ (R05068, EC 1.1.1.86). Catalysed by ketol-acid reductoisomerase: ilvC.
5. (R)-2,3-Dihydroxy-3-methylpentanoate => (S)-3-Methyl-2-oxopentanoic acid. (R)-2,3-Dihydroxy-3-methylpentanoate <=> (S)-3-Methyl-2-oxopentanoic acid + H2O (R05070, EC 4.2.1.9). Catalysed by dihydroxy-acid dehydratase: ilvD (E5769_05400), ilvD (E5769_11550).
6. (S)-3-Methyl-2-oxopentanoic acid => L-Isoleucine. Reaction R02199.

Valine/isoleucine biosynthesis, pyruvate => valine / 2-oxobutanoate => isoleucine (module M00019, partly present):
1. Pyruvate => (S)-2-Acetolactate. (S)-2-Acetolactate + CO2 <=> 2 Pyruvate (R00226, EC 2.2.1.6). Catalysed by acetolactate synthase I/III small subunit: ilvN.
2. (S)-2-Acetolactate <=> 3-Hydroxy-3-methyl-2-oxobutanoic acid (R05071, EC 1.1.1.86). Catalysed by ketol-acid reductoisomerase: ilvC.
3. 3-Hydroxy-3-methyl-2-oxobutanoic acid <=> (R)-2,3-Dihydroxy-3-methylbutanoate. (R)-2,3-Dihydroxy-3-methylbutanoate + NADP+ <=> 3-Hydroxy-3-methyl-2-oxobutanoic acid + NADPH + H+ (R04440, EC 1.1.1.86). Catalysed by ketol-acid reductoisomerase: ilvC.
Alternative to steps 2-3: (S)-2-Acetolactate => (R)-2,3-Dihydroxy-3-methylbutanoate. (R)-2,3-Dihydroxy-3-methylbutanoate + NADP+ <=> (S)-2-Acetolactate + NADPH + H+ (R04439, EC 1.1.1.86). Catalysed by ketol-acid reductoisomerase: ilvC.
4. (R)-2,3-Dihydroxy-3-methylbutanoate => 3-Methyl-2-oxobutanoic acid. (R)-2,3-Dihydroxy-3-methylbutanoate <=> 3-Methyl-2-oxobutanoic acid + H2O (R04441, EC 4.2.1.9). Catalysed by dihydroxy-acid dehydratase: ilvD.
5. 3-Methyl-2-oxobutanoic acid => L-Valine. Reaction R01214.
6. New starting compound: 2-Oxobutanoate => (S)-2-Aceto-2-hydroxybutanoate. Reaction R08648 (ilvN), as in step 2 of module M00570.
7. (S)-2-Aceto-2-hydroxybutanoate <=> (R)-3-Hydroxy-3-methyl-2-oxopentanoate. Reaction R05069 (ilvC), as in step 3 of module M00570.
8. (R)-3-Hydroxy-3-methyl-2-oxopentanoate <=> (R)-2,3-Dihydroxy-3-methylpentanoate. Reaction R05068 (ilvC), as in step 4 of module M00570.
9. (R)-2,3-Dihydroxy-3-methylpentanoate => (S)-3-Methyl-2-oxopentanoic acid. Reaction R05070 (ilvD), as in step 5 of module M00570.
10. (S)-3-Methyl-2-oxopentanoic acid => L-Isoleucine. Reaction R02199.

Leucine biosynthesis, 2-oxoisovalerate => 2-oxoisocaproate (module M00432, partly present):
1. 3-Methyl-2-oxobutanoic acid + Acetyl-CoA => alpha-Isopropylmalate. alpha-Isopropylmalate + CoA <=> Acetyl-CoA + 3-Methyl-2-oxobutanoic acid + H2O (R01213, EC 2.3.3.13). Catalysed by 2-isopropylmalate synthase: leuA (E5769_02325).
2. alpha-Isopropylmalate <=> (2R,3S)-3-Isopropylmalate. alpha-Isopropylmalate <=> 2-Isopropylmaleate + H2O (R03968, EC 4.2.1.33). Catalysed by 3-isopropylmalate/(R)-2-methylmalate dehydratase large subunit: leuC (E5769_11630); 3-isopropylmalate/(R)-2-methylmalate dehydratase small subunit: leuD (E5769_11635). Then: (2R,3S)-3-Isopropylmalate <=> 2-Isopropylmaleate + H2O (R04001, EC 4.2.1.33). Catalysed by 3-isopropylmalate/(R)-2-methylmalate dehydratase large subunit: leuC; 3-isopropylmalate/(R)-2-methylmalate dehydratase small subunit: leuD.
3. (2R,3S)-3-Isopropylmalate => 4-Methyl-2-oxopentanoate. Reaction R04426 then R01652.

Further reactions:
(R)-2-Methylmalate => 2-Methylmaleate. (R)-2-Methylmalate <=> 2-Methylmaleate + H2O (R03896, EC 4.2.1.35). Catalysed by 3-isopropylmalate/(R)-2-methylmalate dehydratase large subunit: leuC; 3-isopropylmalate/(R)-2-methylmalate dehydratase small subunit: leuD.
2-Methylmaleate => D-erythro-3-Methylmalate. 2-Methylmaleate + H2O <=> D-erythro-3-Methylmalate (R03898, EC 4.2.1.35). Catalysed by 3-isopropylmalate/(R)-2-methylmalate dehydratase large subunit: leuC; 3-isopropylmalate/(R)-2-methylmalate dehydratase small subunit: leuD.

Modules complete in this genome:
Isoleucine biosynthesis, threonine => 2-oxobutanoate => isoleucine (M00570)
